Amino sugar and nucleotide sugar metabolism - Rickettsia sp. 2024-CO-Wats
KEGG pathway riz00520
Organism: Rickettsia sp. 2024-CO-Wats (Prokaryotes > Bacteria > Alphaproteobacteria > Rickettsia)
The steps and any description are KEGG's general ones. This genome's genes are matched to them by orthology.
Only part of this genome's gene assignments is listed here.
Class: Metabolism > Glycan biosynthesis and metabolism

Reactions:
* UDP-N-acetyl-alpha-D-glucosamine => UDP-N-acetyl-3-(1-carboxyvinyl)-D-glucosamine. Phosphoenolpyruvate + UDP-N-acetyl-alpha-D-glucosamine <=> UDP-N-acetyl-3-(1-carboxyvinyl)-D-glucosamine + Orthophosphate (R00660, EC 2.5.1.7). Catalysed by UDP-N-acetylglucosamine 1-carboxyvinyltransferase: murA (ACE5D9_02815).
